L-proline biosynthesis II (from arginine) in Blautia hansenii DSM 20583
Subsystem of Generated by homology with MetaCyc database (JunGeng/Microbiota-D3), a genome-scale metabolic model of Blautia hansenii DSM 20583. It holds 3 reactions and 3 genes.

reaction | equation | compartment | EC | gene rule | PMID
pyrroline-5-carboxylate reductase;PCA reductase | (S)-1-pyrroline-5-carboxylate + NADH-P-OR-NOP + 2 H+ -> NAD(P)+ + L-proline | system | 1.5.1.2 | proC [WP_003022578.1] | -
ornithine aminotransferase;ornithine delta-transaminase;ornithine delta-aminotransferase;ornithine-delta-aminotransferase | 2-oxoglutarate + L-ornithine <-> L-glutamate + L-glutamate-5-semialdehyde | system | 2.6.1.13 | CGC63_RS10815 [WP_003019851.1] | -
L-ornithine carbamoyltransferase;ornithine carbamoyltransferase, catabolic | carbamoyl phosphate + L-ornithine <-> L-citrulline + H+ + phosphate | system | 2.1.3.3 | argF [WP_003022096.1] | -

Genes: proC, CGC63_RS10815, argF